A KEGG organism pathway
Organism: Polynucleobacter sp. TUM22923 (Prokaryotes > Bacteria > Betaproteobacteria > Polynucleobacter)
Projected from a reference pathway through KEGG orthologs, so not all of it need apply to this organism.
Only part of this genome's gene assignments is listed here.

## Reactions
* L-Tyrosine <=> 3-(4-Hydroxyphenyl)pyruvate. L-Tyrosine + 2-Oxoglutarate <=> 3-(4-Hydroxyphenyl)pyruvate + L-Glutamate (R00734, EC 2.6.1.57, 2.6.1.9). Catalysed by histidinol-phosphate aminotransferase: hisC (TUM22923_01030), hisC2 (TUM22923_12860); aromatic-amino-acid transaminase: tyrB-2 (TUM22923_11780).

The pathway described above: Novobiocin biosynthesis - Polynucleobacter sp. TUM22923
KEGG pathway polt00401
Class: Metabolism > Biosynthesis of other secondary metabolites
